RAW264_7_without metabolites (mabouelkheirdepauw/modelwithoutmetabolites): Urea cycle/amino group metabolism
Organism: Mus musculus
18 reactions and 16 genes.

1. Arginase, EC 3.5.3.1
   L-Arginine + H2O => Ornithine + Urea  (cytoplasm)
   Genes: Arg1

2. Glycine amidinotransferase (c), EC 2.1.4.1
   L-Arginine + Glycine <=> Guanidinoacetate + Ornithine  (cytoplasm)
   Genes: Gatm

3. Guanidinoacetate N-methyltransferase (c), EC 2.1.1.2
   S-Adenosyl-L-methionine + Guanidinoacetate <=> S-Adenosyl-L-homocysteine + Creatine + H+  (cytoplasm)
   Genes: (Gamt) or (Gamt)

4. ATP Creatine kinase (c), EC 2.7.3.2
   ATP + Creatine <=> ADP + Phosphocreatine  (cytoplasm)
   Genes: (Ckb) or (Ckm) and (Ckb) or (Ckm)

5. Creatine transport to/from mitochondria via diffusion
   Creatine [cytoplasm] => Creatine [mitochondrion]

6. ATP Creatine kinase, EC 2.7.3.2
   ATP + Creatine <=> ADP + Phosphocreatine  (mitochondrion)
   Genes: (S0001) or (Ckmt2)

7. Phosphocreatine transport to/from mitochondria via diffusion
   Phosphocreatine [mitochondrion] => Phosphocreatine [cytoplasm]

8. Ornithine Decarboxylase, EC 4.1.1.17
   H+ + Ornithine => CO2 + Putrescine  (cytoplasm)
   Genes: Odc1

9. Spermidine synthase, EC 2.5.1.16
   S-Adenosylmethioninamine + Putrescine => 5-Methylthioadenosine + H+ + Spermidine  (cytoplasm)
   Genes: Srm

10. Urea transport via diffusion
   Urea [cytoplasm] <=> Urea [mitochondrion]
   Genes: Aqp9

11. Arginase (m), EC 3.5.3.1
   L-Arginine + H2O => Ornithine + Urea  (mitochondrion)
   Genes: Arg2

12. L-Ornithine:2-oxo-acid aminotransferase, EC 2.6.1.13
   2-Oxoglutarate + Ornithine <=> L-Glutamate 5-semialdehyde + L-Glutamate  (mitochondrion)
   Genes: Oat

13. Glutamate 5-kinase (m), EC 2.7.2.11
   ATP + L-Glutamate => ADP + L-Glutamate 5-phosphate  (mitochondrion)
   Genes: Aldh18a1

14. Glutamate-5-semialdehyde dehydrogenase, mitochondria, EC 1.2.1.41
   L-Glutamate 5-phosphate + H+ + Nicotinamide adenine dinucleotide phosphate - reduced => L-Glutamate 5-semialdehyde + Nicotinamide adenine dinucleotide phosphate + Phosphate  (mitochondrion)
   Genes: Aldh18a1

15. HCO3 equilibration reaction, EC 4.2.1.1
   CO2 + H2O <=> H+ + Bicarbonate  (mitochondrion)

16. Pyrroline-5-carboxylate reductase, EC 1.5.1.2
   1-Pyrroline-5-carboxylate + 2 H+ + Nicotinamide adenine dinucleotide phosphate - reduced => Nicotinamide adenine dinucleotide phosphate + L-Proline  (cytoplasm)
   Genes: (Pycr2) or (Pycr3)

17. Pyrroline-5-carboxylate reductase(nadh), EC 1.5.1.2, 1.5.99.8
   1-Pyrroline-5-carboxylate + 2 H+ + Nicotinamide adenine dinucleotide - reduced => Nicotinamide adenine dinucleotide + L-Proline  (cytoplasm)
   Genes: (Pycr2) or (Pycr3)

18. Sarcosine dehydrogenase (m)
   Flavin adenine dinucleotide oxidized + Sarcosine + 5;6;7;8-Tetrahydrofolate => Flavin adenine dinucleotide reduced + Glycine + 5;10-Methylenetetrahydrofolate  (mitochondrion)
   Genes: Sardh

Genes: Arg1, Arg2, S0001, Ckmt2, Ckb, Ckm, Aldh18a1, Gamt, Gatm, Odc1, Oat, Pycr2, Pycr3, Sardh, Srm, Aqp9